Eicosanoid Metabolism in Homo sapiens
Subsystem of Human_S_4_DEF (opencobra/cobratoolbox), a genome-scale metabolic model of Homo sapiens. It holds 25 reactions.

1. Arachidonate 12-lipoxygenase (ALOX12)
   Arachidonic acid + O2 → 12-Hydroperoxyeicosa-5,8,10,14-tetraenoate  (cytosol)

2. Arachidonate 12-lipoxygenase R (ALOX12R), EC 1.13.11.-
   Arachidonic acid + O2 → 12R-Hydroperoxyeicosatetraenoate  (cytosol)

3. Arachidonate 15-lipoxygenase (ALOX15), EC 1.13.11.33
   Arachidonic acid + O2 → 15-Hydroperoxyeicosatetraenoic acid  (cytosol)

4. Arachidonate 5-lipoxygenase (ALOX5), EC 1.13.11.34
   Arachidonic acid + O2 → 5HPET(c)  (cytosol)

5. Arachidonate 5-lipoxygenase (ALOX52), EC 1.13.11.34
   5HPET(c) → H2O + Leukotriene A4 cytosol  (cytosol)

6. Leukotriene A-4 hydrolase (LTA4H), EC 3.3.2.6
   H2O + Leukotriene A4 cytosol → Leukotriene B4(1-)  (cytosol)

7. Carbonyl reductase [NADPH] 1 (CBR1), EC 1.1.1.197
   H+ + Nicotinamide adenine dinucleotide phosphate - reduced + (13E)-11alpha-Hydroxy-9,15-dioxoprost-13-enoate → Nicotinamide adenine dinucleotide phosphate + Prostaglandin E1  (cytosol)

8. Carbonyl reductase [NADPH] 1 (CBR2), EC 1.1.1.189
   H+ + Nicotinamide adenine dinucleotide phosphate - reduced + Prostaglandin E2 → Nicotinamide adenine dinucleotide phosphate + Prostaglandin F2alpha  (cytosol)

9. Leukotriene C4 carboxypeptidase (LTC4CP)
   H2O + Leukotriene C4 ER ⇌ Glycine + Leukotriene F4 cytosol  (cytosol)

10. Leukotriene D4 dipeptidase (LTD4DP), EC 3.4.14.6
   H2O + Leukotriene D4 ER ⇌ Glycine + Leukotriene E4 cytosol  (cytosol)

11. Gamma-glutamyltransferase (GGT6), EC 2.3.2.-
   glu-L(c) + Leukotriene E4 cytosol ⇌ H2O + Leukotriene F4 cytosol  (cytosol)

12. Leukotriene C4 synthase (LTC4Sr), EC 4.4.1.20
   Reduced glutathione + Leukotriene A4 cytosol → Leukotriene C4 ER  (endoplasmic reticulum)

13. Gamma-glutamyltransferase 5 (GGT5r), EC 3.4.19.14
   H2O + Leukotriene C4 ER ⇌ glu-L(r) + Leukotriene D4 ER  (endoplasmic reticulum)

14. Cytochrome P450 4B1 (P4504B1r)
   Arachidonic acid + H+ + Nicotinamide adenine dinucleotide phosphate - reduced + O2 → 12 hydroxy arachidonic acid + H2O + Nicotinamide adenine dinucleotide phosphate  (endoplasmic reticulum)

15. Cytochrome p450 4F12/4F2 (P4504F121r)
   Arachidonic acid + H+ + Nicotinamide adenine dinucleotide phosphate - reduced + O2 → H2O + Nicotinamide adenine dinucleotide phosphate + W-hydroxyl arachidonic acid  (endoplasmic reticulum)

16. Cytochrome p450 4F12/4F2 (P4504F122r)
   H+ + Leukotriene B4(1-) + Nicotinamide adenine dinucleotide phosphate - reduced + O2 → H2O + W-hydroxyl leukotriene B4 + Nicotinamide adenine dinucleotide phosphate  (endoplasmic reticulum)

17. Cytochrome p450 leukotriene B4 (P450LTB4r)
   W-hydroxyl leukotriene B4 + Nicotinamide adenine dinucleotide phosphate - reduced + 1.5 O2 → 2 H2O + W-carboxy leukotriene B4 + Nicotinamide adenine dinucleotide phosphate  (endoplasmic reticulum)

18. Cytochrome p450 4F8 (P4504F81r)
   Arachidonic acid + H+ + Nicotinamide adenine dinucleotide phosphate - reduced + O2 → 18 hydroxy arachidonic acid + H2O + Nicotinamide adenine dinucleotide phosphate  (endoplasmic reticulum)

19. Prostaglandin G/H synthase (PGS)
   Arachidonic acid + H+ + Nicotinamide adenine dinucleotide phosphate - reduced + 2 O2 → H2O + Nicotinamide adenine dinucleotide phosphate + Prostaglandin H2  (cytosol)

20. Prostaglandin-H2 D-isomerase [Precursor] (PGDI), EC 5.3.99.2
   Prostaglandin H2 ⇌ Prostaglandin D2  (cytosol)

21. Prostaglandin G/H synthase (PGSr)
   Arachidonic acid + H+ + Nicotinamide adenine dinucleotide phosphate - reduced + 2 O2 → H2O + Nicotinamide adenine dinucleotide phosphate + Prostaglandin H2  (endoplasmic reticulum)

22. Prostaglandin-H2 D-isomerase [Precursor] (PGDIr), EC 5.3.99.2
   Prostaglandin H2 ⇌ Prostaglandin D2  (endoplasmic reticulum)

23. Prostaglandin E synthase (PGESr), EC 5.3.99.3
   Prostaglandin H2 ⇌ Prostaglandin E2  (endoplasmic reticulum)

24. Prostaglandin I2 synthase (PGISr), EC 5.3.99.4
   Prostaglandin H2 ⇌ Prostaglandin I2  (endoplasmic reticulum)

25. Thromboxane-A synthase (TXASr), EC 5.3.99.5
   Prostaglandin H2 → Thromboxane A2  (endoplasmic reticulum)